Cardiolipin Biosynthesis CL(i-13:0/17:0/i-18:0/25:0) (SMP0317383)

Organism: Mus musculus
Category: Metabolite Pathway / Metabolic

Summary
Cardiolipin (CL) is an important component of the inner mitochondrial membrane where it constitutes about 20% of the total lipid composition. It is essential for the optimal function of numerous enzymes that are involved in mitochondrial energy metabolism (Wikipedia). Cardiolipin biosynthesis occurs mainly in the mitochondria, but there also exists an alternative synthesis route for CDP-diacylglycerol that takes place in the endoplasmic reticulum. This second route may supplement this pathway. All membrane-localized enzymes are coloured dark green in the image. First, dihydroxyacetone phosphate (or glycerone phosphate) from glycolysis is used by the cytosolic enzyme glycerol-3-phosphate dehydrogenase [NAD(+)] to synthesize sn-glycerol 3-phosphate. Second, the mitochondrial outer membrane enzyme glycerol-3-phosphate acyltransferase esterifies an acyl-group to the sn-1 position of sn-glycerol 3-phosphate to form 1-acyl-sn-glycerol 3-phosphate (lysophosphatidic acid or LPA). Third, the enzyme 1-acyl-sn-glycerol-3-phosphate acyltransferase converts LPA into phosphatidic acid (PA or 1,2-diacyl-sn-glycerol 3-phosphate) by esterifying an acyl-group to the sn-2 position of the glycerol backbone. PA is then transferred to the inner mitochondrial membrane to continue cardiolipin synthesis. Fourth, magnesium-dependent phosphatidate cytidylyltransferase catalyzes the conversion of PA into CDP-diacylglycerol. Fifth, CDP-diacylglycerol--glycerol-3-phosphate 3-phosphatidyltransferase synthesizes phosphatidylglycerophosphate (PGP). Sixth, phosphatidylglycerophosphatase and protein-tyrosine phosphatase dephosphorylates PGP to form phosphatidylglycerol (PG). Last, cardiolipin synthase catalyzes the synthesis of cardiolipin by transferring a phosphatidyl group from a second CDP-diacylglycerol to PG. It requires a divalent metal cation cofactor.

References
PMID 3027100, PMID 3755721, PMID 3015943, PMID 1721057, PMID 16682971, PMID 16141072